pyrimidine deoxyribonucleotides de novo biosynthesis III in Lachnobacterium bovis NK4B19
Subsystem of Lachnobacterium_bovis_NK4B19_[LacbovNK4B19_FD]-draft (thh32/MiMiC2), a genome-scale metabolic model of Lachnobacterium bovis NK4B19. It holds 3 reactions and 13 genes.

reaction | equation | compartment | EC | gene rule | PMID
rxn00062_c0: ATP phosphohydrolase (protein-secreting) | H2O + ATP -> Phosphate + H+ + ADP | cytosol | 7.5.2.1, 3.6.3.19 | ((scaffold00011_22909_21410 or scaffold00015_16764_16075) and (scaffold00011_20475_19108 or scaffold00015_15092_13731) and scaffold00022_34498_33479) or scaffold00007_66400_64922 or scaffold00007_16302_17348 or scaffold00016_30351_31442 or scaffold00022_35495_34518 or scaffold00031_4001_5689 or scaffold00031_18680_17265 or scaffold00043_2219_3766 | -
rxn00076_c0: NAD+ phosphohydrolase | H2O + NAD -> 2 H+ + AMP + Nicotinamide ribonucleotide | cytosol | 3.6.1.22 | scaffold00004_100292_101149 | -
rxn02154_c0: Deamino-NAD+ nucleotidohydrolase | H2O + Deamido-NAD -> 2 H+ + AMP + Nicotinate ribonucleotide | cytosol | 3.6.1.22 | scaffold00004_100292_101149 | -

Genes: scaffold00011_22909_21410, scaffold00015_16764_16075, scaffold00011_20475_19108, scaffold00015_15092_13731, scaffold00022_34498_33479, scaffold00007_66400_64922, scaffold00007_16302_17348, scaffold00016_30351_31442, scaffold00022_35495_34518, scaffold00031_4001_5689, scaffold00031_18680_17265, scaffold00043_2219_3766, scaffold00004_100292_101149